EMBL GEMs Leptotrichia goodfellowii DSM 19756: Transport, extracellular
Organism: Leptotrichia goodfellowii DSM 19756
33 reactions and 17 genes.
The model file names no subsystems; reactions are grouped by the subsystem or pathway that their identifiers have in BiGG, VMH, KEGG or MetaCyc, so a group may be only a fragment of its pathway.

- Acetaldehyde [extracellular space] ⇌ Acetaldehyde [cytosol]. Acetaldehyde reversible transport, spontaneous (no gene).
- Phosphoenolpyruvate [cytosol] + N-Acetyl-D-mannosamine [extracellular space] → N-Acetyl-D-mannosamine 6-phosphate [cytosol] + Pyruvate [cytosol]. N-acetyl-D-mannosamine transport via PTS, encoded by WP_006806484.1 and WP_006807861.1 and WP_006807862.1 and WP_006807863.1 and WP_026737485.1.
- L-Alanine [extracellular space] + H+ [extracellular space] ⇌ L-Alanine [cytosol] + H+ [cytosol]. L alanine reversible transport via proton symport, encoded by WP_026737347.1.
- L-Alanine [extracellular space] + Sodium [extracellular space] → L-Alanine [cytosol] + Sodium [cytosol]. Alanine-Sodium symporter, encoded by WP_026737347.1.
- D Arabinose [extracellular space] ⇌ D Arabinose [cytosol]. D arabinose reversible transport, no gene assigned.
- L-Arginine [extracellular space] + H+ [extracellular space] → L-Arginine [cytosol] + H+ [cytosol]. L arganine reversible transport via proton symport, encoded by WP_036055985.1.
- L-Aspartate [extracellular space] + 2 H+ [extracellular space] → L-Aspartate [cytosol] + 2 H+ [cytosol]. Aspartate transport via proton symport (2 H), encoded by WP_036056171.1.
- Benzoate [extracellular space] ⇌ Benzoate [cytosol]. Benzoate transport (diffusion), spontaneous (no gene).
- Choline [extracellular space] + H+ [extracellular space] ⇌ Choline [cytosol] + H+ [cytosol]. Choline transport via proton symport, no gene assigned.
- CO2 [extracellular space] ⇌ CO2 [cytosol]. CO2 transporter via diffusion, spontaneous (no gene).
- H+ [extracellular space] + D-Lactate [extracellular space] ⇌ H+ [cytosol] + D-Lactate [cytosol]. D lactate transport via proton symport, encoded by WP_026738211.1.
- ATP [cytosol] + H2O [cytosol] + Deoxyribose [extracellular space] → ADP [cytosol] + H+ [cytosol] + Phosphate [cytosol] + Deoxyribose [cytosol]. Deoxyribose transport via ABC system, no gene assigned.
- Phosphoenolpyruvate [cytosol] + D-Fructose [extracellular space] → D-Fructose 6-phosphate [cytosol] + Pyruvate [cytosol]. Fructose transport via PEP:Pyr PTS (f6p generating), encoded by WP_006806484.1 and WP_006807861.1 and WP_006807862.1 and WP_006807863.1 and WP_026737485.1.
- Fumarate [extracellular space] + 2 H+ [extracellular space] → Fumarate [cytosol] + 2 H+ [cytosol]. Fumarate transport via proton symport (2 H), encoded by WP_036056171.1.
- D-Glyceraldehyde [extracellular space] ⇌ D-Glyceraldehyde [cytosol]. Glyceraldehyde facilitated diffusion, no gene assigned.
- Glycine [extracellular space] + H+ [extracellular space] ⇌ Glycine [cytosol] + H+ [cytosol]. Glycine reversible transport via proton symport, encoded by WP_026737347.1.
- H2O [extracellular space] ⇌ H2O [cytosol]. H2O transport via diffusion, spontaneous (no gene).
- Hydrogen sulfide [extracellular space] ⇌ Hydrogen sulfide [cytosol]. H2St, spontaneous (no gene).
- H+ [extracellular space] + L-Idonate [extracellular space] ⇌ H+ [cytosol] + L-Idonate [cytosol]. L-idonate transport via proton symport, reversible (EC 3.6.3), no gene assigned.
- H+ [extracellular space] + Potassium [extracellular space] → H+ [cytosol] + Potassium [cytosol]. Potassium reversible transport  via proton symport, encoded by WP_026737126.1 or WP_026737139.1 or (WP_026737139.1 and WP_081724166.1).
- 2 H+ [extracellular space] + L-Malate [extracellular space] → 2 H+ [cytosol] + L-Malate [cytosol]. Malate transport via proton symport (2 H), encoded by WP_036056171.1.
- Methanol [extracellular space] ⇌ Methanol [cytosol]. Methanol diffusion, no gene assigned.
- Sodium [cytosol] + H+ [extracellular space] → H+ [cytosol] + Sodium [extracellular space]. Sodium proton antiporter  HNA is 11, encoded by WP_006808241.1 or WP_026737767.1.
- Ammonium [extracellular space] ⇌ Ammonium [cytosol]. Ammonia reversible transport, spontaneous (no gene).
- H2O [cytosol] + NMN [extracellular space] → H+ [cytosol] + Nicotinamide [cytosol] + Alpha-D-Ribose 5-phosphate [cytosol]. NMN transport via NMN glycohydrolase (EC 3.2.2.14), no gene assigned.
- H+ [extracellular space] + NMN [extracellular space] → H+ [cytosol] + NMN [cytosol]. Nmntp, no gene assigned.
- O2 [extracellular space] ⇌ O2 [cytosol]. O2 transport  diffusion, spontaneous (no gene).
- H+ [extracellular space] + L-Proline [extracellular space] ⇌ H+ [cytosol] + L-Proline [cytosol]. L proline reversible transport via proton symport, encoded by WP_026737850.1.
- Sodium [extracellular space] + L-Proline [extracellular space] → Sodium [cytosol] + L-Proline [cytosol]. Na+/Proline-L symporter, encoded by WP_026737850.1.
- Ornithine [cytosol] + Putrescine [extracellular space] ⇌ Putrescine [cytosol] + Ornithine [extracellular space]. Putrescine/ornithine antiporter, encoded by WP_036056080.1.
- Spermidine [cytosol] + H+ [extracellular space] → H+ [cytosol] + Spermidine [extracellular space]. Spermidine transport out via proton antiport, no gene assigned.
- 2 H+ [extracellular space] + Succinate [extracellular space] → 2 H+ [cytosol] + Succinate [cytosol]. Succinate transport via proton symport (2 H), encoded by WP_036056171.1.
- H+ [extracellular space] + Succinate [extracellular space] ⇌ H+ [cytosol] + Succinate [cytosol]. Succinate transport via proton symport, encoded by WP_026737156.1.

Genes: WP_006806484.1, WP_006807861.1, WP_006807862.1, WP_006807863.1, WP_026737485.1, WP_026737347.1, WP_036055985.1, WP_036056171.1, WP_026738211.1, WP_026737126.1, WP_026737139.1, WP_081724166.1, WP_006808241.1, WP_026737767.1, WP_026737850.1, WP_036056080.1, WP_026737156.1